One subsystem of Pseudomonas_aeruginosa_T6313_SEED_model (liaochen1988/Source_code_for_Pseudomonas_Metabolomics_Paper), a genome-scale metabolic model of Pseudomonas aeruginosa: 19 reactions and 34 genes.
The model file names no subsystems; reactions are grouped by the subsystem or pathway that their identifiers have in BiGG, VMH, KEGG or MetaCyc, so a group may be only a fragment of its pathway.

1. N,N-Dimethylformamide amidohydrolase, EC 3.5.1.56
   H2O + DMF <=> Formate + (CH3)2NH  (cytosol_0)
   Genes: fig|287.6629.peg.528

2. Formate:NAD+ oxidoreductase, EC 1.17.1.9, 1.2.1.2
   NAD + Formate => NADH + CO2  (cytosol_0)
   Genes: fig|287.6629.peg.6158 or fig|287.6629.peg.5766 or fig|287.6629.peg.5764 or fig|287.6629.peg.5765

3. N-Formyl-L-methionylaminoacyl-tRNA amidohydrolase, EC 3.5.1.27
   H2O + N-Formyl-L-methionylaminoacyl-tRNA <=> Formate + H+ + L-Methionylaminoacyl-tRNA  (cytosol_0)
   Genes: fig|287.6629.peg.1517

4. Glycerate NAD oxidoreductase, EC 1.1.1.60
   NAD + Glycerate <=> NADH + H+ + Tartronate semialdehyde  (cytosol_0)
   Genes: (fig|287.6629.peg.4292 or fig|287.6629.peg.4121) or (fig|287.6629.peg.4292 or fig|287.6629.peg.4121)

5. hydroxypyruvate aldose ketose isomerase, EC 5.3.1.22
   Hydroxypyruvate <=> Tartronate semialdehyde  (cytosol_0)
   Genes: fig|287.6629.peg.4291 or fig|287.6629.peg.688

6. Glycerate NADP oxidoreductase, EC 1.1.1.60
   NADP + Glycerate <=> NADPH + H+ + Tartronate semialdehyde  (cytosol_0)
   Genes: (fig|287.6629.peg.4292 or fig|287.6629.peg.4121) or (fig|287.6629.peg.4292 or fig|287.6629.peg.4121)

7. isocitrate glyoxylate lyase succinate forming, EC 4.1.3.1
   Isocitrate <=> Succinate + Glyoxalate  (cytosol_0)
   Genes: fig|287.6629.peg.2774

8. Glycolate:NADP+ oxidoreductase, EC 1.1.1.26, 1.1.1.79
   NADP + Glycolate <=> NADPH + Glyoxalate + H+  (cytosol_0)
   Genes: fig|287.6629.peg.1187 and fig|287.6629.peg.1187

9. Glycolate:NAD+ oxidoreductase, EC 1.1.1.26, 1.1.1.29, 1.1.99.14
   NAD + Glycolate <=> NADH + Glyoxalate + H+  (cytosol_0)
   Genes: (fig|287.6629.peg.1187 and fig|287.6629.peg.1187) or fig|287.6629.peg.1187 or fig|287.6629.peg.5553

10. glyoxylate carboxy lyase dimerizing tartronate semialdehyde forming, EC 4.1.1.47
   2 Glyoxalate + H+ => CO2 + Tartronate semialdehyde  (cytosol_0)
   Genes: fig|287.6629.peg.4290

11. 4 hydroxy 2 oxoglutarate glyoxylate lyase pyruvate forming, EC 4.1.3.16, 4.1.3.42
   4-Hydroxy-2-oxoglutarate <=> Pyruvate + Glyoxalate  (cytosol_0)
   Genes: ((fig|287.6629.peg.1965 or fig|287.6629.peg.2009) and (fig|287.6629.peg.1965 or fig|287.6629.peg.2009)) or (fig|287.6629.peg.1965 or fig|287.6629.peg.2009)

12. rxn03440, EC 4.2.1.148
   L-erythro-3-Methylmalyl-CoA <=> H2O + Mesaconyl-CoA  (cytosol_0)
   Genes: fig|287.6629.peg.4711 or fig|287.6629.peg.5135 or fig|287.6629.peg.6166 or fig|287.6629.peg.2313 or fig|287.6629.peg.1698 or fig|287.6629.peg.2131 or fig|287.6629.peg.3954 or fig|287.6629.peg.2597

13. Oxalate:CoA ligase (AMP-forming), EC 6.2.1.8
   ATP + CoA + Oxalate <=> PPi + AMP + Oxalyl-CoA  (cytosol_0)
   Genes: fig|287.6629.peg.4433

14. 10-Formyltetrahydrofolate amidohydrolase, EC 3.5.1.10
   H2O + 10-Formyltetrahydrofolate => Formate + H+ + Tetrahydrofolate  (cytosol_0)
   Genes: fig|287.6629.peg.6407 or fig|287.6629.peg.5119

15. glycine synthase, EC 1.4.4.2, 1.8.1.4, 2.1.2.10
   NAD + Glycine + Tetrahydrofolate <=> NADH + CO2 + NH3 + 5-10-Methylenetetrahydrofolate  (cytosol_0)
   Genes: fig|287.6629.peg.4782

16. L-Glutamate:ferredoxin oxidoreductase (transaminating), EC 1.4.7.1
   2 L-Glutamate + 2 Oxidizedferredoxin <=> 2-Oxoglutarate + L-Glutamine + 2 H+ + 2 Reducedferredoxin  (cytosol_0)
   Genes: fig|287.6629.peg.1513

17. 2-Phosphoglycolate phosphohydrolase, EC 3.1.3.18
   H2O + 2-Phosphoglycolate => Phosphate + Glycolate  (cytosol_0)
   Genes: fig|287.6629.peg.750 or fig|287.6629.peg.78

18. Glycolate oxygen 2 oxidoreductase, EC 1.1.3.15
   O2 + Glycolate => H2O2 + Glyoxalate  (cytosol_0)
   Genes: unknown gene and fig|287.6629.peg.6340

19. hydroxypyruvate carboxy lyase glycolaldehyde forming, EC 4.1.1.40
   H+ + Hydroxypyruvate <=> CO2 + Glycolaldehyde  (cytosol_0)
   Genes: fig|287.6629.peg.253 or fig|287.6629.peg.5294

Subsystem: Glyoxylate and dicarboxylate metabolism